output_pathwaytools_ec042 (PaulineGHG/aucomana): L-arginine biosynthesis III (via N-acetyl-L-citrulline)
Organism: an organism or community that the file does not name
8 reactions and 9 genes.

1. acetylornithine/succinyldiaminopimelate aminotransferase (ACETYLORNTRANSAM-RXN)
   2-oxoglutarate + N-acetyl-L-ornithine ⇌ N-acetyl-L-glutamate 5-semialdehyde + L-glutamate  (cytosol)
   Genes: EC042_3622

2. N-acetyl-gamma-glutamyl-phosphate reductase (N-ACETYLGLUTPREDUCT-RXN)
   N-acetyl-L-glutamate 5-semialdehyde + NADP+ + phosphate ⇌ H+ + N-acetylglutamyl-phosphate + NADPH  (cytosol)
   Genes: EC042_4333

3. acetylglutamate kinase (ACETYLGLUTKIN-RXN)
   N-acetyl-L-glutamate + ATP ⇌ N-acetylglutamyl-phosphate + ADP  (cytosol)
   Genes: EC042_4334

4. amino-acid acetyltransferase (N-acetylglutamate synthase) (N-ACETYLTRANSFER-RXN)
   L-glutamate + acetyl-CoA ⇌ H+ + N-acetyl-L-glutamate + coenzyme A  (cytosol)
   Genes: EC042_3014

5. carbamoyl-phosphate synthase (CARBPSYN-RXN)
   2 ATP + hydrogencarbonate + L-glutamine + H2O → L-glutamate + carbamoyl phosphate + 2 ADP + phosphate + 2 H+  (cytosol)
   Genes: (EC042_0035) or (EC042_0034)

6. acetylornithine deacetylase (RXN-7933)
   N-acetyl-L-citrulline + H2O → L-citrulline + acetate  (cytosol)
   Genes: EC042_4332

7. argininosuccinate synthetase (ARGSUCCINSYN-RXN)
   L-aspartate + ATP + L-citrulline → H+ + L-arginino-succinate + diphosphate + AMP  (cytosol)
   Genes: EC042_3463

8. argininosuccinate lyase (ARGSUCCINLYA-RXN)
   L-arginino-succinate ⇌ fumarate + L-arginine  (cytosol)
   Genes: EC042_4335